Organism: Homo sapiens
Category: Metabolic

Summary:
A triglyceride (TG, triacylglycerol, TAG, or triacylglyceride) is an ester derived from glycerol and three fatty acids. Triglycerides are the main constituents of body fat in humans and other animals, as well as vegetable fat. They are also present in the blood to enable the bidirectional transference of adipose fat and blood glucose from the liver, and are a major component of human skin oils. (Wikipedia) De novo biosynthesis of triglycerides is also known as the phosphatidic acid pathway, and it is mainly associated with the liver and adipose tissue. All membrane-localized enzymes are coloured dark green in the image. First, dihydroxyacetone phosphate (or glycerone phosphate) from glycolysis is used by the cytosolic enzyme glycerol-3-phosphate dehydrogenase [NAD(+)] to synthesize sn-glycerol 3-phosphate. Second, the mitochondrial outer membrane enzyme glycerol-3-phosphate acyltransferase esterifies an acyl-group to the sn-1 position of sn-glycerol 3-phosphate to form 1-acyl-sn-glycerol 3-phosphate (lysophosphatidic acid or LPA). The next three steps are localized to the endoplasmic reticulum membrane. The enzyme 1-acyl-sn-glycerol-3-phosphate acyltransferase converts LPA into phosphatidic acid (1,2-diacyl-sn-glycerol 3-phosphate) by esterifying an acyl-group to the sn-2 position of the glycerol backbone. Next, magnesium-dependent phosphatidate phosphatase catalyzes the conversion of phosphatidic acid into diacylglycerol. Last, the enzyme diacylglycerol O-acyltransferase synthesizes triacylglycerol from diacylglycerol and a fatty acyl-CoA.

Proteins:
Glycerol-3-phosphate acyltransferase 1, mitochondrial (GPAM, Q9HCL2); Glycerol-3-phosphate dehydrogenase [NAD(+)], cytoplasmic (GPD1, P21695); 1-acyl-sn-glycerol-3-phosphate acyltransferase alpha (AGPAT1, Q99943); Diacylglycerol O-acyltransferase 1 (DGAT1, O75907); Phosphatidate phosphatase LPIN1 (LPIN1, Q14693)

Metabolites:
Anteisopentacosanoyl-CoA; Coenzyme A; DG(i-22:0/14:0/0:0); Dihydroxyacetone phosphate; Glycerol 3-phosphate; Hydrogen Ion; Isodocosanoyl-CoA; LPA(i-22:0/0:0); NAD; NADH; PA(i-22:0/14:0); Phosphate; TG(i-22:0/14:0/a-25:0); Tetradecanoyl-CoA; Water

Reactions:
1. NADH + Dihydroxyacetone phosphate + Hydrogen Ion => NAD + Glycerol 3-phosphate; catalysed by Glycerol-3-phosphate dehydrogenase [NAD(+)], cytoplasmic (GPD1)
2. Isodocosanoyl-CoA + Glycerol 3-phosphate => Coenzyme A + LPA(i-22:0/0:0); catalysed by Glycerol-3-phosphate acyltransferase 1, mitochondrial (GPAM)
3. LPA(i-22:0/0:0) + Tetradecanoyl-CoA => Coenzyme A + PA(i-22:0/14:0); catalysed by 1-acyl-sn-glycerol-3-phosphate acyltransferase alpha (AGPAT1)
4. PA(i-22:0/14:0) + Water => DG(i-22:0/14:0/0:0) + Phosphate; catalysed by Phosphatidate phosphatase LPIN1 (LPIN1)
5. DG(i-22:0/14:0/0:0) + Anteisopentacosanoyl-CoA => Coenzyme A + TG(i-22:0/14:0/a-25:0); catalysed by Diacylglycerol O-acyltransferase 1 (DGAT1)

Linked pathways:
Glycolysis via Dihydroxyacetone phosphate

References:
PMID 18238778, PMID 21873652, PMID 16214399, PMID 8944226, PMID 24549054, PMID 7772607, PMID 14702039, PMID 17974005

Pathway: De Novo Triacylglycerol Biosynthesis TG(i-22:0/14:0/a-25:0) (SMP0041683, PW042587)